AGORA2 Staphylococcus aureus subsp aureus H19: Transport, extracellular (part 2 of 2)
Organism: Staphylococcus aureus subsp aureus H19
186 reactions and 150 genes.

reaction | equation | compartment | EC | gene rule | PMID
GLYPROabc: Glycyl-L-proline transport via ABC system | ATP [cytosol] + Glycylproline [extracellular space] + H2O [cytosol] → ADP [cytosol] + Glycylproline [cytosol] + H+ [cytosol] + phosphate [cytosol] | several | - | (SAUG_RS12975 or SAUG_RS12955) or (SAUG_RS12985 or SAUG_RS12945) or (SAUG_RS12950 or SAUG_RS12970) or SAUG_RS07350 or (SAUG_RS12965 or SAUG_RS12960 or SAUG_RS09515) | -
GLYTYRabc: Glycyl-L-tyrosine transport via ABC system | ATP [cytosol] + Glycyl-L-tyrosine [extracellular space] + H2O [cytosol] → ADP [cytosol] + Glycyl-L-tyrosine [cytosol] + H+ [cytosol] + phosphate [cytosol] | several | - | (SAUG_RS12975 or SAUG_RS12955) or (SAUG_RS12985 or SAUG_RS12945) or (SAUG_RS12970 or SAUG_RS12950) or SAUG_RS07350 or (SAUG_RS12960 or SAUG_RS12965 or SAUG_RS09515) | -
GLYt2r: Glycine Reversible Transport via Proton Symport | Glycine [extracellular space] + H+ [extracellular space] ⇌ Glycine [cytosol] + H+ [cytosol] | several | - | 585155.3.1913_7.peg or 585155.3.987_7.peg | -
H2Ot: H2O Transport via Diffusion | H2O [extracellular space] ⇌ H2O [cytosol] | several | - | - | -
H2St: h2s transport (diffusion) | Hydrogen sulfide [extracellular space] ⇌ Hydrogen sulfide [cytosol] | several | - | - | -
HEMEti: Heme transport via ABC system | ATP [cytosol] + H2O [cytosol] + Protoheme [extracellular space] → ADP [cytosol] + H+ [cytosol] + Protoheme [cytosol] + phosphate [cytosol] | several | 3.6.3.41 | SAUG_RS05815 and (SAUG_RS05825 or SAUG_RS08945 or SAUG_RS13195) and SAUG_RS05820 | -
HG2abc: Mercury (Hg+2) ABC transporter | ATP [cytosol] + H2O [cytosol] + Hg2+ [cytosol] → ADP [cytosol] + H+ [cytosol] + Hg2+ [extracellular space] + phosphate [cytosol] | several | - | SAUG_RS07800 | -
HISCAT1: Transport of L-Histidine by Y+ Transporter | L-histidine [cytosol] ⇌ L-histidine [extracellular space] | several | - | 585155.3.860_16.peg | -
HMPyrABC: Hydroxymethylpyrimidine transport via ABC | 4-Amino-5-hydroxymethyl-2-methylpyrimidine [extracellular space] + ATP [cytosol] + H2O [cytosol] → 4-Amino-5-hydroxymethyl-2-methylpyrimidine [cytosol] + ADP [cytosol] + H+ [cytosol] + phosphate [cytosol] | several | - | 585155.3.2348_28.peg or 585155.3.2349_29.peg | -
ILEt2r: L-isoleucine reversible transport via proton symport | H+ [extracellular space] + L-isoleucine [extracellular space] ⇌ H+ [cytosol] + L-isoleucine [cytosol] | several | - | SAUG_RS09870 or SAUG_RS09285 or SAUG_RS15150 | -
ILEt4: Transport of L-Isoleucine  via Sodium Symport | L-isoleucine [extracellular space] + Sodium [extracellular space] → L-isoleucine [cytosol] + Sodium [cytosol] | several | - | 585155.3.1602_27.peg or 585155.3.541_27.peg | -
INSt2: Inosine Transport in via Proton Symport, Reversible | H+ [extracellular space] + Inosine [extracellular space] ⇌ H+ [cytosol] + Inosine [cytosol] | several | - | SAUG_RS10985 | -
LACpts: Lactose transport via PEP:Pyr PTS | Lactose [extracellular space] + Phosphoenolpyruvate [cytosol] → Lactose 6-phosphate [cytosol] + Pyruvate [cytosol] | several | 2.8.3.1 | SAUG_RS05895 or SAUG_RS05900 or SAUG_RS05895 | -
LEUt2r: L-leucine reversible transport via proton symport | H+ [extracellular space] + L-leucine [extracellular space] ⇌ H+ [cytosol] + L-leucine [cytosol] | several | - | SAUG_RS09285 or SAUG_RS09870 or SAUG_RS15150 | -
LEUt4: Transport of L-Leucine via Sodium Symport | L-leucine [extracellular space] + Sodium [extracellular space] → L-leucine [cytosol] + Sodium [cytosol] | several | - | 585155.3.1602_27.peg or 585155.3.541_27.peg | -
L_LACt2r: L-Lactate Reversible Transport via Proton Symport | H+ [extracellular space] + L-lactate [extracellular space] ⇌ H+ [cytosol] + L-lactate [cytosol] | several | - | SAUG_RS06805 or SAUG_RS08920 | -
MALNAt: na1[c]/malate symporter | L-malate [extracellular space] + Sodium [extracellular space] ⇌ L-malate [cytosol] + Sodium [cytosol] | several | - | SAUG_RS08505 | -
MALt2r: L-malate reversible transport via proton symport | H+ [extracellular space] + L-malate [extracellular space] ⇌ H+ [cytosol] + L-malate [cytosol] | several | - | SAUG_RS08505 | -
MALTHXabc: maltohexaose transport via ABC system | ATP [cytosol] + H2O [cytosol] + Maltohexaose [extracellular space] → ADP [cytosol] + H+ [cytosol] + Maltohexaose [cytosol] + phosphate [cytosol] | several | - | SAUG_RS09400 or SAUG_RS09405 or SAUG_RS09390 or SAUG_RS09395 | -
MALTTRabc: Maltotriose transport via ABC system | ATP [cytosol] + H2O [cytosol] + maltotriose [extracellular space] → ADP [cytosol] + H+ [cytosol] + maltotriose [cytosol] + phosphate [cytosol] | several | 3.6.3 | SAUG_RS09405 and SAUG_RS09390 and SAUG_RS09395 and SAUG_RS09400 | -
MALTabc: maltose transport via ABC system | ATP [cytosol] + H2O [cytosol] + Maltose [extracellular space] → ADP [cytosol] + H+ [cytosol] + Maltose [cytosol] + phosphate [cytosol] | several | 3.6.3.19 | SAUG_RS09390 or SAUG_RS09390 or (SAUG_RS09405 and SAUG_RS09395 and SAUG_RS09400) | -
MALTpts: maltose transport via PEP:Pyr PTS | Maltose [extracellular space] + Phosphoenolpyruvate [cytosol] → Maltose 6-phosphate [cytosol] + Pyruvate [cytosol] | several | - | unknown gene and SAUG_RS09550 and SAUG_RS13430 and SAUG_RS09550 | -
MAN6Pt6_2: Mannose-6-phosphate transport via phosphate antiport | D-Mannose 6-phosphate [extracellular space] + 2 phosphate [cytosol] → D-Mannose 6-phosphate [cytosol] + 2 phosphate [extracellular space] | several | - | SAUG_RS09430 | -
MANabc: mannose transport via ABC transporter | ATP [cytosol] + H2O [cytosol] + D-Mannose [extracellular space] → ADP [cytosol] + H+ [cytosol] + D-Mannose [cytosol] + phosphate [cytosol] | several | - | - | -
MANpts: D-mannose transport via PEP:Pyr PTS | D-Mannose [extracellular space] + Phosphoenolpyruvate [cytosol] → D-Mannose 6-phosphate [cytosol] + Pyruvate [cytosol] | several | - | unknown gene and SAUG_RS13430 and SAUG_RS08275 and SAUG_RS08275 and SAUG_RS08275 | -
METALAabc: L-methionyl-L-alanine transport via ABC system | ATP [cytosol] + H2O [cytosol] + L-methionyl-L-alanine [extracellular space] → ADP [cytosol] + H+ [cytosol] + L-methionyl-L-alanine [cytosol] + phosphate [cytosol] | several | - | (SAUG_RS12975 or SAUG_RS12955) or (SAUG_RS12945 or SAUG_RS12985) or (SAUG_RS12950 or SAUG_RS12970) or SAUG_RS07350 or (SAUG_RS09515 or SAUG_RS12960 or SAUG_RS12965) | -
METDabc: D-methionine transport via ABC system | ATP [cytosol] + H2O [cytosol] + D-Methionine [extracellular space] → ADP [cytosol] + H+ [cytosol] + D-Methionine [cytosol] + phosphate [cytosol] | several | - | (SAUG_RS12540 or SAUG_RS10620) and unknown gene and (SAUG_RS12535 or SAUG_RS10615) | -
METSOX1abc: L-methionine S-oxide transport via ABC system | ATP [cytosol] + H2O [cytosol] + L-Methionine Sulfoxide [extracellular space] → ADP [cytosol] + H+ [cytosol] + L-Methionine Sulfoxide [cytosol] + phosphate [cytosol] | several | - | unknown gene and (SAUG_RS10615 or SAUG_RS12535) and (SAUG_RS12540 or SAUG_RS10620) | -
METSOX2abc: L-methionine R-oxide transport via ABC system | ATP [cytosol] + H2O [cytosol] + L-methionine-R-sulfoxide [extracellular space] → ADP [cytosol] + H+ [cytosol] + L-methionine-R-sulfoxide [cytosol] + phosphate [cytosol] | several | - | (SAUG_RS10620 or SAUG_RS12540) and unknown gene and (SAUG_RS10615 or SAUG_RS12535) | -
METabc: L-methionine transport via ABC system | ATP [cytosol] + H2O [cytosol] + L-methionine [extracellular space] → ADP [cytosol] + H+ [cytosol] + L-methionine [cytosol] + phosphate [cytosol] | several | - | 585155.3.2175_23.peg or 585155.3.2176_24.peg or 585155.3.2177_25.peg or 585155.3.700_23.peg or 585155.3.702_25.peg | -
METt2r: L-methionine reversible transport via proton symport | H+ [extracellular space] + L-methionine [extracellular space] ⇌ H+ [cytosol] + L-methionine [cytosol] | several | - | 585155.3.870.peg | -
MK8t: Menaquinone Secretion/ Uptake (Menaquinone 8) | Menaquinone 8 [cytosol] ⇌ Menaquinone 8 [extracellular space] | several | - | - | -
MNLpts: mannitol transport via PEP:Pyr PTS | D-Mannitol [extracellular space] + Phosphoenolpyruvate [cytosol] → D-Mannitol 1-phosphate [cytosol] + Pyruvate [cytosol] | several | - | unknown gene and SAUG_RS13430 and SAUG_RS19725 and SAUG_RS19735 and SAUG_RS19725 | -
MNabc: manganese transport via ABC system | ATP [cytosol] + H2O [cytosol] + Mn2+ [extracellular space] → ADP [cytosol] + H+ [cytosol] + Mn2+ [cytosol] + phosphate [cytosol] | several | 3.6.3.35 | SAUG_RS11580 and unknown gene and SAUG_RS11585 and SAUG_RS11575 | -
MNt2: manganese transport in via proton symport | H+ [extracellular space] + Mn2+ [extracellular space] → H+ [cytosol] + Mn2+ [cytosol] | several | - | SAUG_RS13540 | -
MQN7te: Menaquinone 7 secretion | Menaquinone 7 [cytosol] → Menaquinone 7 [extracellular space] | several | - | - | -
NACt2r: Nicotinic acid transport by proton symport reversible | H+ [cytosol] + Nicotinate [cytosol] ⇌ H+ [extracellular space] + Nicotinate [extracellular space] | several | - | - | -
NAt3: sodium transport out via proton antiport | H+ [extracellular space] + Sodium [cytosol] → H+ [cytosol] + Sodium [extracellular space] | several | - | (SAUG_RS07185 or SAUG_RS13055 or SAUG_RS11570) or (SAUG_RS06455 and (SAUG_RS07185 or SAUG_RS13055 or SAUG_RS11570)) | -
NCAMt2r: Nicotinamide transport by proton symport reversible | H+ [cytosol] + Nicotinamide [cytosol] ⇌ H+ [extracellular space] + Nicotinamide [extracellular space] | several | - | - | -
NH4tb: Transport of Ammonium ion | Ammonium [extracellular space] ⇌ Ammonium [cytosol] | several | 3.2.1.18 | - | -
NIabc: nickel transport via ABC system | ATP [cytosol] + H2O [cytosol] + nickel [extracellular space] → ADP [cytosol] + H+ [cytosol] + nickel [cytosol] + phosphate [cytosol] | several | 3.6.3.24 | SAUG_RS08520 | -
NO3t2: nitrate transport in via proton symport | H+ [extracellular space] + Nitrate [extracellular space] → H+ [cytosol] + Nitrate [cytosol] | several | - | SAUG_RS06915 | -
O2t5i: O2 transport in via diffusion | O2 [extracellular space] → O2 [cytosol] | several | - | - | -
PBt: Lead (Pb+2) ABC transporter | ATP [cytosol] + H2O [cytosol] + Lead [cytosol] → ADP [cytosol] + H+ [cytosol] + Lead [extracellular space] + phosphate [cytosol] | several | - | SAUG_RS07800 | -
PIMEtr: pimelate transport via diffusion, reversible | Pimelate [extracellular space] ⇌ Pimelate [cytosol] | several | - | - | -
PIabc: phosphate transport via ABC system | ATP [cytosol] + H2O [cytosol] + phosphate [extracellular space] → ADP [cytosol] + H+ [cytosol] + 2 phosphate [cytosol] | several | 3.6.3.27 | SAUG_RS15060 and SAUG_RS15050 and SAUG_RS15045 and SAUG_RS15055 | -
PIt6bi: PIt6b irreversible | H+ [extracellular space] + phosphate [extracellular space] → H+ [cytosol] + phosphate [cytosol] | several | - | SAUG_RS11745 | -
PIt7ir | 3 Sodium [extracellular space] + phosphate [extracellular space] → 3 Sodium [cytosol] + phosphate [cytosol] | several | - | SAUG_RS08905 | -
PNTOt4: Pantothenate sodium symporter | Sodium [extracellular space] + (R)-Pantothenate [extracellular space] → Sodium [cytosol] + (R)-Pantothenate [cytosol] | several | - | 585155.3.2496_1.peg | -
PPIt2e: Diphosphate export via proton symport | H+ [cytosol] + Diphosphate [cytosol] → H+ [extracellular space] + Diphosphate [extracellular space] | several | - | SAUG_RS11745 | -
PROPAT4te: Transport of Proline via Pat4 | L-proline [extracellular space] ⇌ L-proline [cytosol] | several | - | SAUG_RS0105320 | -
PROt2: L proline transport in via proton symport | H+ [extracellular space] + L-proline [extracellular space] → H+ [cytosol] + L-proline [cytosol] | several | - | SAUG_RS0105320 | -
PROt4: Na+/Proline-L Symporter | Sodium [extracellular space] + L-proline [extracellular space] → Sodium [cytosol] + L-proline [cytosol] | several | - | SAUG_RS18320 | -
PTRCabc: Putrescine-ABC transport | ATP [cytosol] + H2O [cytosol] + Putrescine [extracellular space] → ADP [cytosol] + H+ [cytosol] + phosphate [cytosol] + Putrescine [cytosol] | several | 3.6.3.31 | SAUG_RS13525 and unknown gene and SAUG_RS13515 and SAUG_RS13510 and unknown gene and SAUG_RS13520 and unknown gene | -
RIBFLVt2r: riboflavin transport in via proton symport reversible | H+ [extracellular space] + Riboflavin [extracellular space] ⇌ H+ [cytosol] + Riboflavin [cytosol] | several | - | SAUG_RS15575 | -
RIBFLVt3: Riboflavin Transport (ATP Dependent) | ATP [cytosol] + H2O [cytosol] + Riboflavin [extracellular space] → ADP [cytosol] + H+ [cytosol] + phosphate [cytosol] + Riboflavin [cytosol] | several | - | 585155.3.1698.peg | -
SALCpts: salicin transport via PEP:Pyr PTS | Phosphoenolpyruvate [cytosol] + Salicin [extracellular space] → Pyruvate [cytosol] + Salicin 6-phosphate [cytosol] | several | - | unknown genes and SAUG_RS13430 and unknown genes | -
SBTpts: D sorbitol transport via PEPPyr PTS | Phosphoenolpyruvate [cytosol] + D-glucitol [extracellular space] → Pyruvate [cytosol] + D-Sorbitol 6-phosphate [cytosol] | several | - | unknown genes and SAUG_RS13430 and unknown genes | -
SERt2r: L-serine reversible transport via proton symport | H+ [extracellular space] + L-serine [extracellular space] ⇌ H+ [cytosol] + L-serine [cytosol] | several | - | SAUG_RS07180 or SAUG_RS16645 | -
SO4t2: sulfate transport in via proton symport | H+ [extracellular space] + sulfate [extracellular space] ⇌ H+ [cytosol] + sulfate [cytosol] | several | - | - | -
SPMDabc: spermidine transport via ABC system | ATP [cytosol] + H2O [cytosol] + Spermidine [extracellular space] → ADP [cytosol] + H+ [cytosol] + phosphate [cytosol] + Spermidine [cytosol] | several | 3.6.3.31 | SAUG_RS13525 and unknown gene and SAUG_RS13515 and SAUG_RS13510 and unknown genes and SAUG_RS13520 | -
SUCCt2r: succinate transport via proton symport | H+ [extracellular space] + Succinate [extracellular space] ⇌ H+ [cytosol] + Succinate [cytosol] | several | - | - | -
SUCpts: sucrose transport via PEP:Pyr PTS | Phosphoenolpyruvate [cytosol] + Sucrose [extracellular space] → Pyruvate [cytosol] + Sucrose 6-phosphate [cytosol] | several | 2.7.1.69 | SAUG_RS06870 and unknown gene and SAUG_RS13430 and SAUG_RS06870 | -
THMDt2r: Thymidine Transport in via Proton Symport Reversible | H+ [extracellular space] + Thymidine [extracellular space] ⇌ H+ [cytosol] + Thymidine [cytosol] | several | - | SAUG_RS10985 | -
THMDt4: Thymidine Transport in via Sodium Symport | Sodium [extracellular space] + Thymidine [extracellular space] → Sodium [cytosol] + Thymidine [cytosol] | several | - | SAUG_RS09910 | -
THMabc: thiamine transport via ABC system | ATP [cytosol] + H2O [cytosol] + Thiamin [extracellular space] → ADP [cytosol] + H+ [cytosol] + phosphate [cytosol] + Thiamin [cytosol] | several | - | unknown gene and SAUG_RS13385 and SAUG_RS13390 | -
TMAOt2r: Trimethylamine N-oxide transport via proton symport, reversible | H+ [extracellular space] + Trimethylamine N-oxide [extracellular space] ⇌ H+ [cytosol] + Trimethylamine N-oxide [cytosol] | several | - | - | -
TMAt2r: Trimethylamine transport via proton symport, reversible | H+ [extracellular space] + trimethylamine [extracellular space] ⇌ H+ [cytosol] + trimethylamine [cytosol] | several | - | - | -
TREpts: trehalose transport via PEP:Pyr PTS | Phosphoenolpyruvate [cytosol] + Trehalose [extracellular space] → Pyruvate [cytosol] + alpha,alpha-Trehalose 6-phosphate [cytosol] | several | 2.7.1.69 | SAUG_RS10670 and unknown gene and SAUG_RS13430 and SAUG_RS10670 | -
URAt2: uracil transport in via proton symport | H+ [extracellular space] + uracil [extracellular space] → H+ [cytosol] + uracil [cytosol] | several | - | SAUG_RS14020 | -
UREAt: Urea Transport via Facilitate Diffusion | Urea [extracellular space] ⇌ Urea [cytosol] | several | - | SAUG_RS06380 | -
URIt2r: Uridine Transport in via Proton Symport Reversible | H+ [extracellular space] + Uridine [extracellular space] ⇌ H+ [cytosol] + Uridine [cytosol] | several | - | SAUG_RS10985 | -
URIt4: Uridine Transport in via Sodium Symport | Sodium [extracellular space] + Uridine [extracellular space] → Sodium [cytosol] + Uridine [cytosol] | several | - | SAUG_RS09910 | -
VALt2r: L-valine reversible transport via proton symport | H+ [extracellular space] + L-valine [extracellular space] ⇌ H+ [cytosol] + L-valine [cytosol] | several | - | SAUG_RS15150 or SAUG_RS09870 or SAUG_RS09285 | -
VALt4: L-Valine Transport in via Sodium Symport | Sodium [extracellular space] + L-valine [extracellular space] → Sodium [cytosol] + L-valine [cytosol] | several | - | 585155.3.1602_27.peg or 585155.3.541_27.peg | -
XANt2: xanthine transport in via proton symport | H+ [extracellular space] + Xanthine [extracellular space] → H+ [cytosol] + Xanthine [cytosol] | several | - | 585155.3.626.peg | -
ZNabc: zinc transport via ABC system | ATP [cytosol] + H2O [cytosol] + Zinc [extracellular space] → ADP [cytosol] + H+ [cytosol] + phosphate [cytosol] + Zinc [cytosol] | several | 3.6.3.5 | SAUG_RS15965 and unknown gene and SAUG_RS15960 | -
r1144: Major Facilitator (Mfs) Tcdb:2.A.18.6.3 | L-glutamate [extracellular space] + Sodium [extracellular space] → L-glutamate [cytosol] + Sodium [cytosol] | several | - | SAUG_RS06690 | -
r1421: Free Diffusion | formaldehyde [extracellular space] ⇌ formaldehyde [cytosol] | several | - | - | -
r1667: Y+Lat2 Utilized Transport | L-arginine [extracellular space] + Ornithine [cytosol] ⇌ L-arginine [cytosol] + Ornithine [extracellular space] | several | - | 585155.3.1346.peg or 585155.3.187.peg | -
r2137: Major Facilitator(MFS) TCDB:2.A.1.14.6 | Chloride [extracellular space] ⇌ Chloride [cytosol] | several | - | - | -
ADOCBLabc: Adenosylcobalamin transport via ABC system | Adenosylcobalamin [extracellular space] + ATP [cytosol] + H2O [cytosol] → Adenosylcobalamin [cytosol] + ADP [cytosol] + H+ [cytosol] + phosphate [cytosol] | several | - | 585155.3.1168_55.peg | -
CBLTDe: Release of B12 by SIMPle Diffusion | Adenosylcobalamin [cytosol] → Adenosylcobalamin [extracellular space] | several | - | - | -
CBL1abc: Cob(1)alamin transport via ABC system | ATP [cytosol] + Cob(I)alamin [extracellular space] + H2O [cytosol] → ADP [cytosol] + Cob(I)alamin [cytosol] + H+ [cytosol] + phosphate [cytosol] | several | 3.6.3.33 | - | -
CBl1te: Cobalamin secretion | Cob(I)alamin [cytosol] → Cob(I)alamin [extracellular space] | several | - | - | -
Cuabc: Copper transport via ABC system | ATP [cytosol] + Cu2+ [extracellular space] + H2O [cytosol] → ADP [cytosol] + Cu2+ [cytosol] + H+ [cytosol] + phosphate [cytosol] | several | 3.6.3.4 | SAUG_RS07800 | -
Cut1: Copper export via ATPase | ATP [cytosol] + Cu2+ [cytosol] + H2O [cytosol] → ADP [cytosol] + Cu2+ [extracellular space] + H+ [cytosol] + phosphate [cytosol] | several | 3.6.3, 3.6.3.4 | SAUG_RS07800 | -
HKt: H+/K+ Gastric/Non-Gastric P-ATPase And ABC ATPase | ATP [cytosol] + H2O [cytosol] + potassium [extracellular space] → ADP [cytosol] + H+ [extracellular space] + potassium [cytosol] + phosphate [cytosol] | several | 3.6.3.10, 3.6.3.12 | SAUG_RS19325 or SAUG_RS19315 | -
Kt1r: potassium transport via uniport reversible (facilitated diffusion) | potassium [extracellular space] ⇌ potassium [cytosol] | several | - | - | -
Kt3: potassium proton antiporter irreversible | H+ [extracellular space] + potassium [cytosol] → H+ [cytosol] + potassium [extracellular space] | several | - | SAUG_RS13450 | -
NH4t4: ammonium transport out via K+ antiport | potassium [cytosol] + Ammonium [extracellular space] → potassium [extracellular space] + Ammonium [cytosol] | several | - | SAUG_RS19120 | -
LYSt2r: L-lysine reversible transport via proton symport | H+ [extracellular space] + L-lysine [extracellular space] ⇌ H+ [cytosol] + L-lysine [cytosol] | several | - | SAUG_RS16565 | -
LYSt3: L-lysine transport out via proton antiport (cytoplasm to extracellular) | H+ [extracellular space] + L-lysine [cytosol] → H+ [cytosol] + L-lysine [extracellular space] | several | - | SAUG_RS12470 | -
MG2abc: magnesium transport via ABC system | ATP [cytosol] + H2O [cytosol] + magnesium [extracellular space] → ADP [cytosol] + H+ [cytosol] + magnesium [cytosol] + phosphate [cytosol] | several | 3.6.3.2 | - | -
MGt5: magnesium transport in/out via permease (no H+) | magnesium [cytosol] ⇌ magnesium [extracellular space] | several | - | SAUG_RS06700 or SAUG_RS06865 | -
NO2t2r: nitrite transport in via proton symport, reversible | H+ [extracellular space] + Nitrite [extracellular space] ⇌ H+ [cytosol] + Nitrite [cytosol] | several | - | (SAUG_RS06980 or SAUG_RS09865) or SAUG_RS06915 | -
NO3t7: nitrate transport in via nitrite antiport | Nitrite [cytosol] + Nitrate [extracellular space] → Nitrite [extracellular space] + Nitrate [cytosol] | several | - | 585155.3.934_9.peg | -
RIBABCte: D-ribose transport out via ABC system | ATP [cytosol] + H2O [cytosol] + D-ribose [cytosol] → ADP [cytosol] + H+ [cytosol] + phosphate [cytosol] + D-ribose [extracellular space] | several | - | unknown gene and SAUG_RS09705 and unknown genes | -
RIBabc: D-ribose transport via ABC system | ATP [cytosol] + H2O [cytosol] + D-ribose [extracellular space] → ADP [cytosol] + H+ [cytosol] + phosphate [cytosol] + D-ribose [cytosol] | several | 3.6.3.17 | (unknown gene and SAUG_RS09705 and unknown genes or SAUG_RS09710 | -